Gut microbiome atlas model msp_0010: Reactions with no subsystem (part 3 of 3)
Organism: Bacteroides fragilis 1 (metagenomic species pangenome msp_0010)
592 reactions.

378. L-iditol:NAD+ 2-oxidoreductase, EC 1.1.1.14
   NADH + H+ + L-Sorbose → NAD + L-Iditol  (cytosol)

379. L-aspartate:NAD+ oxidoreductase (deaminating), EC 1.4.1.21
   NADH + NH3 + Oxaloacetate + H+ → H2O + NAD + L-Aspartate  (cytosol)

380. L-aspartate:NADP+ oxidoreductase (deaminating), EC 1.4.1.21
   NADPH + NH3 + Oxaloacetate + H+ → H2O + NADP + L-Aspartate  (cytosol)

381. CoA:NADP+ oxidoreductase, EC 1.8.1.14
   NADPH + H+ + CoA-disulfide → NADP + 2 CoA  (cytosol)

382. 5'-ribonucleotide phosphohydrolase, EC 3.1.3.5
   H2O + 5'-Ribonucleotide → Phosphate + H+ + Ribonucleoside  (cytosol)

383. D-glucitol:NADP+ oxidoreductase, EC 1.1.1.289
   NADPH + H+ + L-Sorbose → NADP + Sorbitol  (cytosol)

384. ATP:D-hexose 6-phosphotransferase, EC 2.7.1.1
   ATP + Sorbitol → ADP + Sorbitol 6-phosphate  (cytosol)

385. FACOAL140(ISO), EC 6.2.1.3
   ATP + CoA + H+ + fa1 → PPi + AMP + fa1coa  (cytosol)

386. FACOAL150(anteiso), EC 6.2.1.3
   ATP + CoA + H+ + fa4 → PPi + AMP + fa4coa  (cytosol)

387. FACOAL150(ISO), EC 6.2.1.3
   ATP + CoA + H+ + fa3 → PPi + AMP + fa3coa  (cytosol)

388. FACOAL160(ISO), EC 6.2.1.3
   ATP + CoA + H+ + fa6 → PPi + AMP + fa6coa  (cytosol)

389. FACOAL170(anteiso), EC 6.2.1.3
   ATP + CoA + H+ + fa12 → PPi + AMP + fa12coa  (cytosol)

390. FACOAL170(ISO), EC 6.2.1.3
   ATP + CoA + H+ + fa11 → PPi + AMP + fa11coa  (cytosol)

391. Chloride:hydrogen-peroxide oxidoreductase, EC 1.11.1.10
   H2O2 + 2 Cl- + 2 RH ⇌ 2 H2O + 2 RCl  (cytosol)

392. Dinucleotide nucleotidohydrolase, EC 3.6.1.9
   H2O + Dinucleotide → 2 Mononucleotide  (cytosol)

393. Aldehyde:NAD+ oxidoreductase, EC 1.2.1.3
   H2O + NAD + RCHO → NADH + Carboxylic acid + 2 H+  (cytosol)

394. 3-Acylpyruvate acylhydrolase, EC 3.7.1.5
   H2O + 3-Acylpyruvate → Pyruvate + Carboxylic acid + H+  (cytosol)

395. Secondary_alcohol:NAD+ oxidoreductase, EC 1.1.1.1
   NADH + H+ + Ketone → NAD + Secondary alcohol  (cytosol)

396. primary_alcohol:NADP+ oxidoreductase, EC 1.1.1.2, 1.1.1.71
   NADPH + H+ + RCHO → NADP + 1-Alcohol  (cytosol)

397. Orthophosphoric-monoester phosphohydrolase (alkaline optimum), EC 3.1.3.1, 3.1.3.2
   H2O + Phosphate monoester → Phosphate + Alcohol + H+  (cytosol)

398. Dethiobiotin:sulfur sulfurtransferase, EC 2.8.1.6
   2 S-Adenosyl-L-methionine + S + Dethiobiotin → 2 L-Methionine + BIOT + 2 5'-Deoxyadenosine  (cytosol)

399. L-Histidinal:NAD+ oxidoreductase, EC 1.1.1.23
   2 NADH + H+ + L-Histidine → H2O + 2 NAD + L-Histidinal  (cytosol)

400. Phosphatidylcholine 2-acylhydrolase, EC 3.1.1.4
   H2O + Lecithin → Carboxylic acid + H+ + 2-Lysolecithin  (cytosol)

401. (S)-2-Hydroxy-acid:oxygen 2-oxidoreductase, EC 1.1.3.15
   O2 + (S)-2-Hydroxyacid → H2O2 + 2-Oxo acid  (cytosol)

402. rxn05778, EC 1.4.1.1, 1.4.1.2, 1.4.1.3, 1.4.1.4, 1.4.1.5, 1.4.1.7, 1.4.1.8, 1.4.1.9, 1.4.1.10, 1.4.1.12, 1.4.1.15, 1.4.1.19, 1.4.1.20
   NADH + NH3 + 2-Oxo acid → H2O + NAD + alpha-Amino acid  (cytosol)

403. rxn05779, EC 1.4.1.1, 1.4.1.2, 1.4.1.3, 1.4.1.4, 1.4.1.5, 1.4.1.7, 1.4.1.8, 1.4.1.9, 1.4.1.10, 1.4.1.12, 1.4.1.15, 1.4.1.19, 1.4.1.20
   NADPH + NH3 + 2-Oxo acid → H2O + NADP + alpha-Amino acid  (cytosol)

404. triacylglycerol acylhydrolase, EC 3.1.1.3, 3.1.1.34, 3.1.1.79
   H2O + Triglyceride → Carboxylic acid + H+ + 1,2-Diacyl-sn-glycerol  (cytosol)

405. 1,2-Diacyl-sn-glycerol acylhydrolase, EC 3.1.1.3
   H2O + 1,2-Diacyl-sn-glycerol → Carboxylic acid + H+ + 2-Glyceride  (cytosol)

406. 1-Phosphatidyl-D-myo-inositol inositolphosphohydrolase, EC 4.6.1.13
   1-Phosphatidyl-myo-inositol ⇌ D-myo-Inositol 1,2-cyclic phosphate + 1,2-Diacyl-sn-glycerol  (cytosol)

407. acyl-[acyl-carrier-protein]:NAD+ oxidoreductase, EC 1.3.1.9
   NADH + H+ + trans-2,3-Dehydroacyl-[acyl-carrier protein] → NAD + Acyl-[acyl-carrier protein]  (cytosol)

408. Acyl-[acyl-carrier protein]:NADP+ oxidoreductase (A-specific), EC 1.3.1.10, 1.3.1.39
   NADPH + H+ + trans-2,3-Dehydroacyl-[acyl-carrier protein] → NADP + Acyl-[acyl-carrier protein]  (cytosol)

409. NADH:ubiquinone oxidoreductase, EC 1.6.5.3
   NADH + H+ + Q → NAD + QH2  (cytosol)

410. ATP:protein-L-histidine N(pi)-phosphotransferase, EC 2.7.13.1
   ADP + H+ + Protein N-pros-phosphohistidine → ATP + Protein histidine  (cytosol)

411. N-Acyl-D-glucosamine 2-epimerase, EC 5.1.3.8
   N-Acyl-D-glucosamine ⇌ N-Acyl-D-mannosamine  (cytosol)

412. ATP:N-acyl-D-mannosamine 6-phosphotransferase, EC 2.7.1.60
   ATP + N-Acyl-D-mannosamine → ADP + N-Acyl-D-mannosamine 6-phosphate  (cytosol)

413. UDP-N-acetyl-D-glucosamine:phosphatidylinositol, EC 2.4.1.198
   UDP-N-acetylglucosamine + 1-Phosphatidyl-myo-inositol ⇌ UDP + N-Acetyl-D-glucosaminylphosphatidylinositol  (cytosol)

414. Hydorogen-peroxide:hydrogen-peroxide oxidoreductase, EC 1.11.1.6
   2 O2 + 2 3-Hydroxyanthranilate → 2 H2O2 + 2 H+ + Cinnavalininate  (cytosol)

415. UDPgalactose:beta-D-galactosyl-1,4-N-acetyl-D-glucosaminide, EC 2.4.1.87
   UDP-galactose + beta-D-Galactosyl-1,4-N-acetyl-D-glucosaminyl-R ⇌ UDP + alpha-D-Galactosyl-1,3-beta-D-galactosyl-1,4-N-acetyl-D- glucosaminyl-R  (cytosol)

416. rxn06285, EC 2.1.1.72
   S-Adenosyl-L-methionine + DNA adenine → S-Adenosyl-homocysteine + H+ + DNA 6-methylaminopurine  (cytosol)

417. S-Adenosyl-L-methionine:DNA-cytosine N-methyltransferase, EC 2.1.1.113
   S-Adenosyl-L-methionine + DNA cytosine → S-Adenosyl-homocysteine + H+ + DNA N4-methylcytosine  (cytosol)

418. tRNA-uridine uracilmutase, EC 5.4.99.12
   tRNA uridine → tRNA pseudouridine  (cytosol)

419. Plasmenylcholine 2-acylhydrolase, EC 3.1.1.4
   H2O + Plasmenylcholine → H+ + 1-Alkenylglycerophosphocholine + Alkanate  (cytosol)

420. alpha-L-fucoside fucohydrolase, EC 3.2.1.51
   H2O + alpha-L-Fucoside → Alcohol + L-Fucose  (cytosol)

421. (3R)-3-Hydroxyacyl-CoA hydro-lyase, EC 4.2.1.17
   (R)-3-Hydroxyacyl-CoA ⇌ H2O + cis-2,3-Dehydroacyl-CoA  (cytosol)

422. S-Adenosyl-L-methionine:unsaturated-phospholipid methyltransferase, EC 2.1.1.79
   S-Adenosyl-L-methionine + Phospholipid olefinic fatty acid → S-Adenosyl-homocysteine + H+ + Phospholipid cyclopropane fatty acid  (cytosol)

423. rxn06394, EC 3.2.1.18
   H2O + GM3 → Neu5Ac + LacCer  (cytosol)

424. Hydrogen selenide:NADP+ oxidoreductase, EC 1.8.1.2
   3 NADP + 9 H+ + Selenite → 3 H2O + 3 NADPH + Selenide  (cytosol)

425. tRNA-guanine:queuine tRNA-ribosyltransferase, EC 2.4.2.29
   Base Q + tRNA guanine → H+ + Guanine + tRNA queuine  (cytosol)

426. Monoamide of a dicarboxylic acid amidohydrolase, EC 3.5.1.3
   H2O + Monoamide of a dicarboxylic acid → NH3 + Dicarboxylate  (cytosol)

427. (S)-2-haloacid halidohydrolase, EC 3.8.1.2, 3.8.1.10
   H2O + (S)-2-Haloacid ⇌ 2 H+ + Halide + (R)-2-Hydroxyacid  (cytosol)

428. Monocarboxylic acid amide amidohydrolase, EC 3.5.1.4
   H2O + Monocarboxylic acid amide → NH3 + Carboxylic acid  (cytosol)

429. NADH:protein-disulfide oxidoreductase, EC 1.8.1.8
   NAD + Protein dithiol → NADH + H+ + Protein disulfide  (cytosol)

430. NADPH:protein-disulfide oxidoreductase, EC 1.8.1.8
   NADP + Protein dithiol ⇌ NADPH + H+ + Protein disulfide  (cytosol)

431. UDPglucose:poly(glycerol-phosphate) alpha-D-glucosyltransferase, EC 2.4.1.52
   UDP-glucose + (Glycerophosphate)n ⇌ UDP + alpha-D-Glucosylpoly(glycerol phosphate)  (cytosol)

432. S-(2-Hydroxyacyl)glutathione hydrolase, EC 3.1.2.6
   H2O + S-(2-Hydroxyacyl)glutathione → GSH + 2-Hydroxy carboxylate  (cytosol)

433. arsenate reductase, EC 1.20.4.1
   2 GSH + 2 H+ + Arsenate ⇌ H2O + Oxidized glutathione + Arsenite  (cytosol)

434. glutathione:NAD+ oxidoreductase, EC 1.8.1.7
   NADH + H+ + Oxidized glutathione → NAD + 2 GSH  (cytosol)

435. Aminoacyl-tRNA aminoacylhydrolase, EC 3.1.1.29
   H2O + N-Substituted aminoacyl-tRNA → H+ + tRNA + N-Substituted amino acid  (cytosol)

436. biotin-carboxyl-carrier-protein:carbon-dioxide ligase (ADP-forming), EC 6.3.4.14
   ATP + H2CO3 + Holo-[carboxylase] ⇌ ADP + Phosphate + H+ + Carboxybiotin-carboxyl-carrier protein  (cytosol)

437. Digalactosyl-diacylglycerol galactohydrolase, EC 3.2.1.22
   H2O + DGDG → Galactose + MGDG  (cytosol)

438. UDP-N-acetyl-D-glucosamine:N-acetyl-D-glucosaminyl diphosphodolichol, EC 2.4.1.141
   UDP-N-acetylglucosamine + N-Acetyl-D-glucosaminyldiphosphodolichol ⇌ UDP + Chitobiosyldiphosphodolichol  (cytosol)

439. rxn06760, EC 3.2.1.18
   H2O + GD1a → Neu5Ac + GM1  (cytosol)

440. D-Galactosyl-N-acetyl-D-galactosaminyl-(N-acetylneuraminyl)-D-, EC 3.2.1.23
   H2O + GM1 → Galactose + GM2  (cytosol)

441. rxn06752, EC 3.2.1.18
   H2O + GM2 → Neu5Ac + GA2  (cytosol)

442. Cyanoglycoside glucohydrolase, EC 3.2.1.21
   H2O + Cyanoglycoside → D-Glucose + Cyanohydrin  (cytosol)

443. rxn06889, EC 1.1.1.1
   cis-3-Chloro-2-propene-1-ol → 2 H+ + cis-3-Chloroallyl aldehyde  (cytosol)

444. Formyl-L-methionyl peptide amidohydrolase, EC 3.5.1.88
   H2O + Formyl-L-methionyl peptide ⇌ Formate + H+ + Methionyl peptide  (cytosol)

445. rubredoxin:superoxide oxidoreductase, EC 1.15.1.2
   2 H+ + O2- + Reduced rubredoxin ⇌ H2O2 + Oxidized rubredoxin  (cytosol)

446. rxn07056, EC 3.5.1.1, 3.5.1.2, 3.5.1.3, 3.5.1.4, 3.5.1.5, 3.5.1.6, 3.5.1.12, 3.5.1.19, 3.5.1.20, 3.5.1.29, 3.5.1.30, 3.5.1.35, 3.5.1.38, 3.5.1.42, 3.5.1.43, 3.5.1.44
   H2O + Amide → NH3 + Carboxylic acid  (cytosol)

447. rxn07059, EC 3.5.3.5, 3.5.3.6, 3.5.3.9, 3.5.3.12, 3.5.3.13
   NH3 + Amide → H2O + H+ + Amidines  (cytosol)

448. alpha-D-glucuronate:N-acetyl-beta-D-galactosaminyl-(1->4)-beta-D-, EC 2.4.1.226
   UDPglucuronate + N-Acetyl-beta-D-galactosaminyl-(1->4)-beta-D- glucuronosylproteoglycan ⇌ UDP + beta-D-Glucuronosyl-(1->3)-N-acetyl-beta-D-galactosaminyl-(1->4)- beta-D-glucuronosylproteoglycan  (cytosol)

449. NADH:quinone oxidoreductase, EC 1.6.5.2
   NADH + H+ + Chinone → NAD + Quinol  (cytosol)

450. rxn07846, EC 4.6.1.-
   2 GTP ⇌ 2 PPi + cdiGMP  (cytosol)

451. 3-oxoacyl-[acyl-carrier-protein] reductase (n-C12:1), EC 1.1.1.100
   NADPH + H+ + 3-oxo-cis-dodec-5-enoyl-[acyl-carrier protein] → NADP + (R)-3-hydroxy-cis-dodec-5-enoyl-[acyl-carrier protein]  (cytosol)

452. 3-oxoacyl-[acyl-carrier-protein] reductase (n-C14:1), EC 1.1.1.100
   NADPH + H+ + 3-oxo-cis-myristol-7-eoyl-[acyl-carrier protein] → NADP + (R)-3-hydroxy-cis-myristol-7-eoyl-[acyl-carrier protein]  (cytosol)

453. 3-oxoacyl-[acyl-carrier-protein] reductase (n-C16:1), EC 1.1.1.100
   NADPH + H+ + 3-oxo-cis-palm-9-eoyl-[acyl-carrier protein] → NADP + (R)-3-hydroxy-cis-palm-9-eoyl-[acyl-carrier protein]  (cytosol)

454. 3-oxoacyl-[acyl-carrier-protein] reductase (n-C18:0), EC 1.1.1.100
   NADPH + H+ + 3-Oxooctadecanoyl-[acyl-carrier protein] → NADP + R-3-Hydroxyoctadecanoyl-acyl-carrierprotein-  (cytosol)

455. 3-oxoacyl-[acyl-carrier-protein] reductase (n-C18:1), EC 1.1.1.100
   NADPH + H+ + 3-oxo-cis-vacc-11-enoyl-[acyl-carrier protein] → NADP + (R)-3-hydroxy-cis-vacc-11-enoyl-[acyl-carrier protein]  (cytosol)

456. 3-oxoacyl-[acyl-carrier-protein] reductase (n-C4:0), EC 1.1.1.100
   NADPH + H+ + Acetoacetyl-ACP → NADP + (R)-3-Hydroxyacyl-[acyl-carrier protein]  (cytosol)

457. Arbutin 6-phosphate glucohydrolase, EC 3.2.1.86
   H2O + Arbutin-6P → D-glucose-6-phosphate + Quinol  (cytosol)

458. Biotin synthase, EC 2.8.1.6
   S-Adenosyl-L-methionine + S + Dethiobiotin → L-Methionine + H+ + BIOT + 5'-Deoxyadenosine  (cytosol)

459. enoyl-[acyl-carrier-protein] reductase (NADH) (n-C12:1), EC 1.3.1.9
   NADH + H+ + trans-3-cis-5-dodecenoyl-[acyl-carrier protein] → NAD + cis-dodec-5-enoyl-[acyl-carrier protein]  (cytosol)

460. enoyl-[acyl-carrier-protein] reductase (NADPH) (n-C12:1), EC 1.3.1.10
   NADPH + H+ + trans-3-cis-5-dodecenoyl-[acyl-carrier protein] → NADP + cis-dodec-5-enoyl-[acyl-carrier protein]  (cytosol)

461. enoyl-[acyl-carrier-protein] reductase (NADH) (n-C14:1), EC 1.3.1.9
   NADH + H+ + trans-3-cis-7-myristoleoyl-[acyl-carrier protein] → NAD + Tetradecenoyl-ACP  (cytosol)

462. fatty-acyl-ACP hydrolase, EC 3.1.2.14
   H2O + Tetradecenoyl-ACP → H+ + ACP + tetradecenoate  (cytosol)

463. enoyl-[acyl-carrier-protein] reductase (NADPH) (n-C14:1), EC 1.3.1.10
   NADPH + H+ + trans-3-cis-7-myristoleoyl-[acyl-carrier protein] → NADP + Tetradecenoyl-ACP  (cytosol)

464. enoyl-[acyl-carrier-protein] reductase (NADH) (n-C16:1), EC 1.3.1.9
   NADH + H+ + trans-3-cis-9-palmitoleoyl-[acyl-carrier protein] → NAD + Hexadecenoyl-ACP  (cytosol)

465. fatty-acyl-ACP hydrolase, EC 3.1.2.14
   H2O + Hexadecenoyl-ACP → H+ + ACP + hexadecenoate  (cytosol)

466. enoyl-[acyl-carrier-protein] reductase (NADPH) (n-C16:1), EC 1.3.1.10
   NADPH + H+ + trans-3-cis-9-palmitoleoyl-[acyl-carrier protein] → NADP + Hexadecenoyl-ACP  (cytosol)

467. enoyl-[acyl-carrier-protein] reductase (NADH) (n-C18:0), EC 1.3.1.9
   NADH + H+ + trans-octadec-2-enoyl-[acyl-carrier protein] → NAD + Octadecanoyl-ACP  (cytosol)

468. enoyl-[acyl-carrier-protein] reductase (NADPH) (n-C18:0), EC 1.3.1.10
   NADPH + H+ + trans-octadec-2-enoyl-[acyl-carrier protein] → NADP + Octadecanoyl-ACP  (cytosol)

469. enoyl-[acyl-carrier-protein] reductase (NADH) (n-C18:1), EC 1.3.1.9
   NADH + H+ + trans-3-cis-11-vacceoyl-[acyl-carrier protein] → NAD + Octadecenoyl-ACP  (cytosol)

470. fatty-acyl-ACP hydrolase, EC 3.1.2.14
   H2O + Octadecenoyl-ACP → H+ + ACP + octadecenoate  (cytosol)

471. enoyl-[acyl-carrier-protein] reductase (NADPH) (n-C18:1), EC 1.3.1.10
   NADPH + H+ + trans-3-cis-11-vacceoyl-[acyl-carrier protein] → NADP + Octadecenoyl-ACP  (cytosol)

472. 3-hydroxyacyl-CoA dehydratase (3-hydroxyoctadecanoyl-CoA), EC 4.2.1.17
   H2O + (2E)-Octadecenoyl-CoA → (S)-3-Hydroxyoctadecanoyl-CoA  (cytosol)

473. fatty-acid-CoA ligase (decanoate transport via vectoral Co-A coupling), EC 6.2.1.3
   ATP + CoA + H+ + Decanoate → PPi + AMP + Decanoyl-CoA  (cytosol)

474. fatty-acid-CoA ligase (hexanoate transport via vectoral Co-A coupling), EC 6.2.1.3
   ATP + CoA + H+ + Hexanoate → PPi + AMP + Hexanoyl-CoA  (cytosol)

475. fatty-acid-CoA ligase (octanoate transport via vectoral Co-A coupling), EC 6.2.1.3
   ATP + CoA + H+ + octanoate → PPi + AMP + Octanoyl-CoA  (cytosol)

476. Glycerophosphodiester phosphodiesterase (Glycerophosphoserine), EC 3.1.4.46
   H2O + Glycerophosphoserine → L-Serine + Glycerol-3-phosphate  (cytosol)

477. Glycerophosphodiester phosphodiesterase (Glycerophosphoglycerol), EC 3.1.4.46
   H2O + Glycerophosphoglycerol → Glycerol-3-phosphate + Glycerol  (cytosol)

478. heptosyltransferase IV (LPS core synthesis), EC 2.4.1.56
   ADP-L-glycero-D-manno-heptose + glucosyl-glucosyl-galactosyl-glucosyl-inner core oligosaccharide lipid A ⇌ ADP + core oligosaccharide lipid A  (cytosol)

479. Lysyl-tRNA synthetase, EC 6.1.1.6
   ATP + L-Lysine + H+ + tRNA(Lys) → PPi + AMP + L-Lysine-tRNA (Lys)  (cytosol)

480. murein L,D-carboxypeptidase (murein5px4p) (periplasm), EC 3.4.17.13
   H2O + two disacharide linked murein units, pentapeptide crosslinked tetrapeptide (A2pm->D-ala) (middle of chain) ⇌ Ala-Ala + two disacharide linked murein units, tripeptide crosslinked tetrapeptide (A2pm->D-ala) (middle of chain)  (cytosol)

481. murein L,D-carboxypeptidase (murein5p5p) (periplasm), EC 3.4.17.13
   H2O + two linked disacharide pentapeptide murein units (uncrosslinked, middle of chain) ⇌ Ala-Ala + two linked disacharide pentapeptide and tripeptide murein units (uncrosslinked, middle of chain)  (cytosol)

482. murein L,D-carboxypeptidase (murein5px3p) (periplasm), EC 3.4.17.13
   H2O + two disacharide linked murein units, pentapeptide corsslinked tripeptide (A2pm->A2pm) (middle of chain) ⇌ Ala-Ala + two disacharide linked murein units, tripeptide crosslinked tripeptide (A2pm->A2pm) (middle of chain)  (cytosol)

483. 5'-nucleotidase (dIMP), EC 3.1.3.5
   H2O + dIMP → Phosphate + H+ + Deoxyinosine  (cytosol)

484. Nucleoside triphosphate tripolyhydrolase, EC 3.1.5.1
   H2O + GTP → H+ + Guanosine + Triphosphate  (cytosol)

485. phosphoadenylyl-sulfate reductase (glutaredoxin), EC 1.8.4.8
   3-phosphoadenylylsulfate + glutaredoxin (reduced) → Adenosine 3-5-bisphosphate + Sulfite + glutaredoxin (oxidized)  (cytosol)

486. Adenosine 3',5'-bisphosphate 3'(2')-phosphohydrolase, EC 3.1.3.7
   H2O + Adenosine 3-5-bisphosphate → Phosphate + AMP + H+  (cytosol)

487. polyphosphate kinase, EC 2.7.4.1
   ATP + Phosphate + H+ ⇌ ADP + PPi  (cytosol)

488. protoporphyrinogen oxidase (aerobic), EC 1.3.3.4
   1.5 O2 + ProtoporphyrinogenIX → 3 H2O + Protoporphyrin  (cytosol)

489. ferrochelatase
   Fe2+ + Protoporphyrin ⇌ Heme + 2 H+  (cytosol)

490. protoporphyrinogen oxidase (anaerobic), EC 1.3.3.4
   3 Fumarate + ProtoporphyrinogenIX → 3 Succinate + Protoporphyrin  (cytosol)

491. UDP-N-acetyl-D-glucosamine pyrophosphohydrolase (periplasm), EC 3.6.1.45
   H2O + UDP-N-acetylglucosamine → UMP + N-Acetyl-D-glucosamine1-phosphate  (cytosol)

492. N-acetyl-D-glucosamine 1-phosphatase (periplasm), EC 3.1.3.10
   H2O + N-Acetyl-D-glucosamine1-phosphate → Phosphate + H+ + N-Acetyl-D-glucosamine  (cytosol)

493. UDPgalactose pyrophosphohydrolase, EC 3.6.1.45
   H2O + UDP-galactose → UMP + D-Galactose 1-phosphate  (cytosol)

494. D-galactose 1-phosphatase, EC 3.1.3.10
   H2O + D-Galactose 1-phosphate → Phosphate + H+ + Galactose  (cytosol)

495. UDP-D-glucuronate pyrophosphohydrolase (periplasm), EC 3.6.1.45
   H2O + UDPglucuronate → UMP + D-Glucuronate 1-phosphate  (cytosol)

496. L-sorbitol dehydrogenase (L-sorbose-producing), EC 1.1.1.14
   NADH + H+ + L-Sorbose → NAD + D-Gulitol  (cytosol)

497. 1,4-alpha-glucan branching enzyme, EC 2.4.1.18
   Amylose ⇌ Glycogen  (cytosol)

498. cpd00155 phosphorylase, EC 2.4.1.1
   Phosphate + H+ + Glycogen ⇌ Glucose-1-phosphate + glycogen(n-1)  (cytosol)

499. glycogen phosphorylase, EC 2.4.1.1
   Phosphate + H+ + branching glycogen ⇌ Glucose-1-phosphate + glycogen(n-1)branch  (cytosol)

500. glycogen synthase (ADPGlc), EC 2.4.1.21
   ADPglucose + glycogen(n-1) ⇌ ADP + Glycogen  (cytosol)

501. 1,4-alpha-glucan branching enzyme (glycogen -> bglycogen), EC 2.4.1.18
   Glycogen ⇌ branching glycogen  (cytosol)

502. glycogen synthase (UDPGlc), EC 2.4.1.11
   UDP-glucose + glycogen(n-1) ⇌ UDP + Glycogen  (cytosol)

503. glutamate-5-semialdehyde dehydrogenase, EC 1.2.1.41
   NADH + L-Glutamyl 5-phosphate ⇌ NAD + Phosphate + L-Glutamate5-semialdehyde  (cytosol)

504. fatty-acid--CoA ligase (n-C26:0), peroxisomal, EC 6.2.1.3
   ATP + CoA + H+ + hexacosanoate → PPi + AMP + Hexacosanoyl-CoA  (cytosol)

505. fatty-acid--CoA ligase (n-C24:0), peroxisomal, EC 6.2.1.3
   ATP + CoA + H+ + tetracosanoate → PPi + AMP + Lignoceroyl-CoA  (cytosol)

506. fatty-acyl-ACP hydrolase, EC 3.1.2.14
   H2O + Octadecynoyl-ACP → H+ + ACP + octadecynoate  (cytosol)

507. fatty-acid--CoA ligase (octadecynoate), EC 6.2.1.3
   ATP + CoA + H+ + octadecynoate → PPi + AMP + Octadecynoyl-CoA  (cytosol)

508. 3-hydroxyacyl-CoA dehydratase (3-hydroxyhexacosyl-CoA), peroxisomal, EC 4.2.1.17
   H2O + trans-Hexacos-2-enoyl-CoA ⇌ (S)-3-Hydroxyhexacosyl-CoA  (cytosol)

509. NADH dehydrogenase, mitochondrial, EC 1.6.99.3
   NADH + H+ + Ubiquinone-6 → NAD + Ubiquinol-6  (cytosol)

510. biotin synthase, EC 2.8.1.6
   S + Dethiobiotin → 2 H+ + BIOT  (cytosol)

511. ATP adenylyltransferase, EC 2.7.7.53
   GDP + GTP ⇌ Phosphate + H+ + GppppG  (cytosol)

512. ATP adenylyltransferase, EC 2.7.7.53
   Phosphate + H+ + P1-(5'-adenosyl),P4-(5'-guanosyl) tetraphosphate → ADP + GTP  (cytosol)

513. 4-amino-5-hydroxymethyl-2-methylpyrimidine synthetase
   AIR → Phosphate + Glycolaldehyde + Toxopyrimidine  (cytosol)

514. cytosine 5-methyltransferase, EC 2.1.1.37
   S-Adenosyl-L-methionine + Cytosine → S-Adenosyl-homocysteine + H+ + 5-Methylcytosine  (cytosol)

515. dihydroxy-acid dehydratase (2,3-dihydroxy-3-methylpentanoate), EC 4.2.1.9
   2,3-Dihydroxy-3-methylvalerate → H2O + (R)-2-Oxo-3-methylpentanoate  (cytosol)

516. alpha-amylase, EC 3.2.1.1
   Starch ⇌ Dextrin  (cytosol)

517. alpha-N-arabinofuranosidase, EC 3.2.1.55
   2 H2O + Arabinan ⇌ 3 L-Arabinose  (cytosol)

518. 3-phytase, EC 3.1.3.8
   H2O + Phytate → Phosphate + H+ + Inositol 1,3,4,5,6-pentakisphosphate  (cytosol)

519. Salicin 6-phosphate glucohydrolase, EC 3.2.1.86
   H2O + Salicin-6P → D-glucose-6-phosphate + Saligenin  (cytosol)

520. xylan 1,4-beta-xylosidase, EC 3.2.1.37
   H2O + 1,4-beta-D-Xylan ⇌ Xylose  (cytosol)

521. fatty-acid--CoA ligase (Iso-C16:1), EC 6.2.1.3
   ATP + CoA + Fatty acid (Iso-C16:1) → PPi + AMP + Iso-C16:1 CoA  (cytosol)

522. fatty-acid--CoA ligase (anteiso-C17:1), EC 6.2.1.3
   ATP + CoA + Fatty acid (Anteiso-C17:1) → PPi + AMP + Anteiso-C17:1 CoA  (cytosol)

523. fatty-acid--CoA ligase (Iso-C17:1), EC 6.2.1.3
   ATP + CoA + Fatty acid (Iso-C17:1) → PPi + AMP + Iso-C17:1 CoA  (cytosol)

524. dCMP deaminase (CMP), EC 3.5.4.12
   H2O + CMP + H+ → NH3 + UMP  (cytosol)

525. NAD kinase (GTP), EC 2.7.1.23
   NAD + GTP → NADP + GDP  (cytosol)

526. NAD kinase (dGTP), EC 2.7.1.23
   NAD + dGTP → NADP + dGDP  (cytosol)

527. NAD kinase (dTTP), EC 2.7.1.23
   NAD + TTP → NADP + dTDP  (cytosol)

528. cob(I)alamin adenosyltransferase, EC 2.5.1.17
   H2O + ATP + Cbl ⇌ Phosphate + PPi + Calomide  (cytosol)

529. Phosphatidylglycerol phosphate phosphatase (Ecoli), EC 3.1.3.27
   H2O + Phosphatidylglycerophosphate → Phosphate + H+ + Phospatidylglycerol (Ecoli)  (cytosol)

530. CDP-glycerol:poly(glycerophosphate) glycerophosphotransferase, EC 2.7.8.12
   45 CDPglycerol + N-Acetyl-beta-D-mannosaminyl-1,4-N-acetyl-D- glucosaminyldiphosphoundecaprenol → 45 CMP + Prenol-45n teichoic acid  (cytosol)

531. Poly(glycerol-phosphate) alpha-glucosyltransferase, EC 2.4.1.52
   45 UDP-glucose + Prenol-45n teichoic acid → 45 UDP + Prenol-45n teichoic acid-glucose substituted  (cytosol)

532. Teichoic acid (unsubstituted) export, EC 3.6.3.40
   Prenol-45n teichoic acid + Peptidoglycan polymer (n-1 subunits) → Undecaprenylphosphate + glycerol teichoic acid (n=45), linked, unsubstituted  (cytosol)

533. isoheptadecanoyl-phosphatidylserine decarboxylase, EC 4.1.1.65
   CO2 + Diisoheptadecanoylphosphatidylethanolamine → 2 H+ + Diisoheptadecanoylphosphatidylserine  (cytosol)

534. anteisoheptadecanoyl-phosphatidylserine decarboxylase, EC 4.1.1.65
   CO2 + Dianteisoheptadecanoylphosphatidylethanolamine → 2 H+ + Dianteisoheptadecanoylphosphatidylserine  (cytosol)

535. isotetradecanoyl-phosphatidylserine decarboxylase, EC 4.1.1.65
   CO2 + Diisotetradecanoylphosphatidylethanolamine → 2 H+ + Diisotetradecanoylphosphatidylserine  (cytosol)

536. isopentadecanoyl-phosphatidylserine decarboxylase, EC 4.1.1.65
   CO2 + Diisopentadecanoylphosphatidylethanolamine → 2 H+ + Diisopentadecanoylphosphatidylserine  (cytosol)

537. anteisopentadecanoyl-phosphatidylserine decarboxylase, EC 4.1.1.65
   CO2 + Dianteisopentadecanoylphosphatidylethanolamine → 2 H+ + Dianteisopentadecanoylphosphatidylserine  (cytosol)

538. isohexadecanoyl-phosphatidylserine decarboxylase, EC 4.1.1.65
   CO2 + Diisohexadecanoylphosphatidylethanolamine → 2 H+ + Diisohexadecanoylphosphatidylserine  (cytosol)

539. palmitoyl-lipoteichoic acid synthesis (n=24), linked, unsubstituted, EC 2.7.8.12
   24 CDPglycerol + Diglucosyl-1,2 dipalmitoylglycerol → 24 CMP + Palmitoyllipoteichoic acid (n=24), linked, unsubstituted  (cytosol)

540. palmitoyl-lipoteichoic acid synthesis (n=24), linked, glucose substituted, EC 2.4.1.52
   24 UDP-glucose + Palmitoyllipoteichoic acid (n=24), linked, unsubstituted → 24 UDP + Palmitoyllipoteichoic acid (n=24), linked, glucose substituted  (cytosol)

541. myristoyl-lipoteichoic acid synthesis (n=24), linked, unsubstituted, EC 2.7.8.12
   24 CDPglycerol + Diglucosyl-1,2 dimyristoylglycerol → 24 CMP + Myristoyllipoteichoic acid (n=24), linked, unsubstituted  (cytosol)

542. myristoyl-lipoteichoic acid synthesis (n=24), linked, glucose substituted, EC 2.4.1.52
   24 UDP-glucose + Myristoyllipoteichoic acid (n=24), linked, unsubstituted → 24 UDP + Myristoyllipoteichoic acid (n=24), linked, glucose substituted  (cytosol)

543. stearoyl-lipoteichoic acid synthesis (n=24), linked, unsubstituted, EC 2.7.8.12
   24 CDPglycerol + Diglucosyl-1,2 distearoylglycerol → 24 CMP + Stearoyllipoteichoic acid (n=24), linked, unsubstituted  (cytosol)

544. stearoyl-lipoteichoic acid synthesis (n=24), linked, glucose substituted, EC 2.4.1.52
   24 UDP-glucose + Stearoyllipoteichoic acid (n=24), linked, unsubstituted → 24 UDP + Stearoyllipoteichoic acid (n=24), linked, glucose substituted  (cytosol)

545. isoheptadecanoyl-lipoteichoic acid synthesis (n=24), linked, unsubstituted, EC 2.7.8.12
   24 CDPglycerol + Diglucosyl-1,2 diisoheptadecanoylglycerol → 24 CMP + Isoheptadecanoyllipoteichoic acid (n=24), linked, unsubstituted  (cytosol)

546. isoheptadecanoyl-lipoteichoic acid synthesis (n=24), linked, glucose substituted, EC 2.4.1.52
   24 UDP-glucose + Isoheptadecanoyllipoteichoic acid (n=24), linked, unsubstituted → 24 UDP + Isoheptadecanoyllipoteichoic acid (n=24), linked, glucose substituted  (cytosol)

547. anteisoheptadecanoyl-lipoteichoic acid synthesis (n=24), linked, unsubstituted, EC 2.7.8.12
   24 CDPglycerol + Diglucosyl-1,2 dianteisoheptadecanoylglycerol → 24 CMP + Anteisoheptadecanoyllipoteichoic acid (n=24), linked, unsubstituted  (cytosol)

548. anteisoheptadecanoyl-lipoteichoic acid synthesis (n=24), linked, glucose substituted, EC 2.4.1.52
   24 UDP-glucose + Anteisoheptadecanoyllipoteichoic acid (n=24), linked, unsubstituted → 24 UDP + Anteisoheptadecanoyllipoteichoic acid (n=24), linked, glucose substituted  (cytosol)

549. isotetradecanoyl-lipoteichoic acid synthesis (n=24), linked, unsubstituted, EC 2.7.8.12
   24 CDPglycerol + Diglucosyl-1,2 diisotetradecanoylglycerol → 24 CMP + Isotetradecanoyllipoteichoic acid (n=24), linked, unsubstituted  (cytosol)

550. isotetradecanoyl-lipoteichoic acid synthesis (n=24), linked, glucose substituted, EC 2.4.1.52
   24 UDP-glucose + Isotetradecanoyllipoteichoic acid (n=24), linked, unsubstituted → 24 UDP + Isotetradecanoyllipoteichoic acid (n=24), linked, glucose substituted  (cytosol)

551. isopentadecanoyl-lipoteichoic acid synthesis (n=24), linked, unsubstituted, EC 2.7.8.12
   24 CDPglycerol + Diglucosyl-1,2 diisopentadecanoylglycerol → 24 CMP + Isopentadecanoyllipoteichoic acid (n=24), linked, unsubstituted  (cytosol)

552. isopentadecanoyl-lipoteichoic acid synthesis (n=24), linked, glucose substituted, EC 2.4.1.52
   24 UDP-glucose + Isopentadecanoyllipoteichoic acid (n=24), linked, unsubstituted → 24 UDP + Isopentadecanoyllipoteichoic acid (n=24), linked, glucose substituted  (cytosol)

553. anteisopentadecanoyl-lipoteichoic acid synthesis (n=24), linked, unsubstituted, EC 2.7.8.12
   24 CDPglycerol + Diglucosyl-1,2 dianteisopentadecanoylglycerol → 24 CMP + Anteisopentadecanoyllipoteichoic acid (n=24), linked, unsubstituted  (cytosol)

554. anteisopentadecanoyl-lipoteichoic acid synthesis (n=24), linked, glucose substituted, EC 2.4.1.52
   24 UDP-glucose + Anteisopentadecanoyllipoteichoic acid (n=24), linked, unsubstituted → 24 UDP + Anteisopentadecanoyllipoteichoic acid (n=24), linked, glucose substituted  (cytosol)

555. isohexadecanoyl-lipoteichoic acid synthesis (n=24), linked, unsubstituted, EC 2.7.8.12
   24 CDPglycerol + Diglucosyl-1,2 diisohexadecanoylglycerol → 24 CMP + Isohexadecanoyllipoteichoic acid (n=24), linked, unsubstituted  (cytosol)

556. isohexadecanoyl-lipoteichoic acid synthesis (n=24), linked, glucose substituted, EC 2.4.1.52
   24 UDP-glucose + Isohexadecanoyllipoteichoic acid (n=24), linked, unsubstituted → 24 UDP + Isohexadecanoyllipoteichoic acid (n=24), linked, glucose substituted  (cytosol)

557. fatty-acid--CoA ligase (Iso-C14:0), EC 6.2.1.3
   ATP + CoA + H+ + fa1 → PPi + AMP + Iso-C14:0 CoA  (cytosol)

558. fatty-acid--CoA ligase (anteiso-C15:0), EC 6.2.1.3
   ATP + CoA + H+ + fa4 → PPi + AMP + Anteiso-C15:0 CoA  (cytosol)

559. fatty-acid--CoA ligase (Iso-C15:0), EC 6.2.1.3
   ATP + CoA + H+ + fa3 → PPi + AMP + Iso-C15:0 CoA  (cytosol)

560. fatty-acid--CoA ligase (Iso-C16:0), EC 6.2.1.3
   ATP + CoA + H+ + fa6 → PPi + AMP + Iso-C16:0 CoA  (cytosol)

561. fatty-acid--CoA ligase (anteiso-C17:0), EC 6.2.1.3
   ATP + CoA + H+ + fa12 → PPi + AMP + Anteiso-C17:0 CoA  (cytosol)

562. fatty-acid--CoA ligase (Iso-C17:0), EC 6.2.1.3
   ATP + CoA + H+ + fa11 → PPi + AMP + Iso-C17:0 CoA  (cytosol)

563. S-Adenosyl-L-methionine:tRNA (guanine-N1-)-methyltransferase, EC 2.1.1.31
   S-Adenosyl-L-methionine + tRNA guanine → S-Adenosyl-homocysteine + H+ + tRNA containing N1-methylguanine  (cytosol)

564. S-Adenosyl-L-methionine:tRNA (guanine-N7-)-methyltransferase, EC 2.1.1.33
   S-Adenosyl-L-methionine + tRNA guanine → S-Adenosyl-homocysteine + tRNA containing N7-methylguanine  (cytosol)

565. S-Adenosyl-L-methionine:tRNA (guanosine-2'-O-)-methyltransferase, EC 2.1.1.34
   S-Adenosyl-L-methionine + tRNA guanine → S-Adenosyl-homocysteine + H+ + tRNA containing 2'-O-methylguanosine  (cytosol)

566. rxn11599, EC 3.5.2.6
   H2O + Penicillin G → H+ + Benzylpenicilloic acid  (cytosol)

567. 4-(phosphonooxy)threonine:NAD oxidoreductase, EC 1.1.1.262
   NAD + 4-(Phosphonooxy)-threonine ⇌ NADH + CO2 + 3-Amino-2-oxopropyl phosphate  (cytosol)

568. Plasmenylcholine 2-acylhydrolase, EC 3.1.1.4
   H2O + Plasmenylcholine → Carboxylic acid + H+ + 1-Alkenylglycerophosphocholine  (cytosol)

569. muconate cycloisomerase, EC 5.5.1.1
   H+ + cis,cis-Muconate ⇌ mucolactone  (cytosol)

570. (3R)-3-Hydroxyacyl-CoA:NADP+ oxidoreductase, EC 1.1.1.36
   NADPH + H+ + 3-Oxodecanoyl-CoA ⇌ NADP + (R)-Hydroxydecanoyl-CoA  (cytosol)

571. (R)-Hydroxyacyl-CoA:NADP oxidoreductase, EC 1.1.1.36
   NADPH + H+ + 3-Oxododecanoyl-CoA ⇌ NADP + (R)-3-Hydroxydodecanoyl-CoA  (cytosol)

572. (3R)-3-Hydroxyacyl-CoA:NADP+ oxidoreductase, EC 1.1.1.36
   NADPH + H+ + 3-Oxotetradecanoyl-CoA ⇌ NADP + (R)-3-hydroxytetradecanoyl-coa  (cytosol)

573. (3R)-3-Hydroxyacyl-CoA:NADP+ oxidoreductase, EC 1.1.1.36
   NADPH + H+ + 3-Oxohexanoyl-CoA ⇌ NADP + (R)-Hydroxyhexanoyl-CoA  (cytosol)

574. (3R)-3-Hydroxyacyl-CoA:NADP+ oxidoreductase, EC 1.1.1.36
   NADPH + H+ + 3-Oxooctanoyl-CoA ⇌ NADP + (R)-Hydroxyoctanoyl-CoA  (cytosol)

575. adenine phosphoribosyltransferase, EC 2.4.2.7
   PPi + AICAR ⇌ PRPP + C04051  (cytosol)

576. Gly-Cys aminopeptidase, EC 3.4.11.2
   H2O + Gly-Cys → Glycine + L-Cysteine  (cytosol)

577. Gly-Leu aminopeptidase, EC 3.4.11.2
   H2O + Gly-Leu → Glycine + L-Leucine  (cytosol)

578. Gly-Phe aminopeptidase, EC 3.4.11.2
   H2O + Gly-Phe → Glycine + L-Phenylalanine  (cytosol)

579. Gly-Try aminopeptidase, EC 3.4.11.2
   H2O + Gly-Tyr → Glycine + L-Tyrosine  (cytosol)

580. 3-Hydroxybutyryl-CoA-hydratase
   H2O + Crotonyl-CoA ⇌ 3-Hydroxybutyryl-CoA  (cytosol)

581. 3-Hydroxybutyryl-CoA-reductase
   NAD + 3-Hydroxybutyryl-CoA ⇌ NADH + H+ + Acetoacetyl-CoA  (cytosol)

582. NADH dehydrogenase (methylmenaquinone7 & no proton), EC 1.6.99.3
   NADH + H+ + methylmenaquinone 7 → NAD + methymenaquinol 7  (cytosol)

583. Peptidoglycan subunit synthesis
   2 Undecaprenyl-diphospho-N-acetylmuramoyl--N-acetylglucosamine-L-ala-D-glu-meso-2-6-diaminopimeloyl-D-ala-D-ala → 2 H+ + 2 Bactoprenyl diphosphate + two linked disacharide pentapeptide murein units (uncrosslinked, middle of chain)  (cytosol)

584. 7alpha,12alpha-Dihydroxy-5beta-cholestan-3-one:NADP+delta4-oxidoreductase, EC 1.3.1.3
   NADP + 7alpha,12alpha-Dihydroxy-5beta-cholestan-3-one ⇌ NADPH + H+ + 4-Cholesten-7alpha,12alpha-diol-3-one  (cytosol)

585. ATP:N-acetyl-D-hexosamine 1-phosphotransferase, EC 2.7.1.162
   ATP + N-Acetyl-D-hexosamine ⇌ ADP + N-Acetyl-alpha-D-hexosamine 1-phosphate  (cytosol)

586. D-Gluconate:(acceptor) 2-oxidoreductase, EC 1.1.99.3
   FAD + GLCN ⇌ FADH2 + 2-Keto-D-gluconic acid  (cytosol)

587. [enzyme]-S-sulfanylcysteine:tRNA-uridine sulfurtransferase(ATP-hydrolysing), EC 2.8.1.4
   ATP + tRNA uridine + C15812 ⇌ PPi + AMP + C15811 + tRNA containing s2U  (cytosol)

588. GDP-mannose: D-fructose-6-phosphate 2-alpha-D-mannosyltransferase, EC 2.4.1.246
   GDP + Mannosylfructose 6-phosphate → D-fructose-6-phosphate + GDP-mannose  (cytosol)

589. ATP:[protein]-L-tyrosine O-phosphotransferase (receptor-type), EC 2.7.10.1, 2.7.10.2, 2.7.12.1, 2.7.12.2
   ATP + Protein tyrosine → ADP + Protein tyrosine phosphate  (cytosol)

590. Protein-tyrosine-phosphate phosphohydrolase, EC 3.1.3.48
   H2O + Protein tyrosine phosphate → Phosphate + H+ + Protein tyrosine  (cytosol)

591. Alditol:NAD+ 1-oxidoreductase, EC 1.1.1.21
   NADH + H+ + Aldose → NAD + Alditol  (cytosol)

592. Alditol:NADP+ 1-oxidoreductase, EC 1.1.1.21
   NADP + Alditol ⇌ NADPH + H+ + Aldose  (cytosol)